Path2Models BMID000000141685: Pentose phosphate pathway
Organism: Vibrio furnissii (strain DSM 14383 / NCTC 11218)
31 reactions and 59 genes.
The model assigns no subsystems; reactions are grouped by the KEGG pathway of their KEGG reaction, so a group may be only a fragment of its pathway. Arrows are two-way because the pipeline did not curate directions.

- D-fructofuranose 1,6-bisphosphate(4-) <=> D-glyceraldehyde 3-phosphate + glycerone phosphate in the intracellular. D-fructose-1,6-bisphosphate D-glyceraldehyde-3-phosphate-lyase (glycerone-phosphate-forming) (EC 4.1.2.13), encoded by vfu_A03035 or MetaCyc_GHFS_2997_MONOMER.
- pyruvate + D-glyceraldehyde 3-phosphate <=> 2-dehydro-3-deoxy-6-phosphonato-D-gluconate(3-) in the intracellular. 2-dehydro-3-deoxy-D-gluconate-6-phosphate D-glyceraldehyde-3-phosphate-lyase (EC 4.1.2.-, 4.1.2.14), encoded by vfu_A00536 or vfu_A02209 or vfu_B01230 or MetaCyc_GHFS_547_MONOMER.
- H(+) + 2-dehydro-3-deoxy-6-phosphonato-D-gluconate(3-) + ADP <=> ATP + 2-dehydro-3-deoxy-D-gluconate in the intracellular. ATP:2-dehydro-3-deoxy-D-gluconate 6-phosphotransferase (EC 2.7.1.45), encoded by vfu_A02210 or vfu_B01231 or MetaCyc_GHFS_3672_MONOMER or MetaCyc_GHFS_4288_MONOMER or MetaCyc_GHFS_2188_MONOMER.
- H2O + 2-dehydro-3-deoxy-6-phosphonato-D-gluconate(3-) <=> 6-phosphonatooxy-D-gluconate in the intracellular. 6-Phospho-D-gluconate hydro-lyase(2-dehydro-3-deoxy-6-phospho-D-gluconate-forming) (EC 4.2.1.12), encoded by vfu_A00533 or MetaCyc_GHFS_544_MONOMER.
- CO(2) + D-ribulose 5-phosphate(2-) + NADPH <=> 6-phosphonatooxy-D-gluconate + NADP(+) in the intracellular. 6-phospho-D-gluconate:NADP+ 2-oxidoreductase (decarboxylating) (EC 1.1.1.-, 1.1.1.44), encoded by vfu_A01733 or vfu_B00577 or MetaCyc_GHFS_3676_MONOMER or MetaCyc_GHFS_1730_MONOMER.
- H2O + 6-O-phosphono-D-glucono-1,5-lactone <=> H(+) + 6-phosphonatooxy-D-gluconate in the intracellular. 6-Phospho-D-glucono-1,5-lactone lactonohydrolase (EC 3.1.1.31), encoded by vfu_B00576 or MetaCyc_GHFS_3675_MONOMER.
- H(+) + 6-phosphonatooxy-D-gluconate + ADP <=> ATP + D-gluconate in the intracellular. ATP:D-Gluconate 6-phosphotransferase (EC 2.7.1.12), encoded by vfu_A00534 or vfu_A01732 or MetaCyc_GHFS_545_MONOMER.
- H(+) + 2-dehydro-D-gluconate + NADPH <=> D-gluconate + NADP(+) in the intracellular. D-gluconate:NADP+ 2-oxidoreductase (EC 1.1.1.215), encoded by vfu_B00592.
- H(+) + D-gluconate + FAD <=> H(+) + FADH2 + 2-dehydro-D-gluconate in the intracellular. D-Gluconate:(acceptor) 2-oxidoreductase (EC 1.1.99.3), encoded by vfu_B00592.
- H2O + D-glucono-1,5-lactone <=> H(+) + D-gluconate in the intracellular. D-Glucono-1,5-lactone lactonohydrolase (EC 3.1.1.17), no gene assigned.
- H(+) + 6-O-phosphono-D-glucono-1,5-lactone + NADPH <=> NADP(+) + beta-D-glucose 6-phosphate(2-) in the intracellular. D-glucose-6-phosphate:NADP+ 1-oxidoreductase (EC 1.1.1.49), encoded by vfu_B00575 or MetaCyc_GHFS_3674_MONOMER.
- alpha-D-glucose 6-phosphate(2-) <=> beta-D-glucose 6-phosphate(2-) in the intracellular. alpha-D-Glucose 6-phosphate ketol-isomerase (EC 5.1.3.15, 5.3.1.9), encoded by vfu_A03142 or vfu_A02489.
- H2O + NADP(+) + D-glyceraldehyde 3-phosphate <=> 2 H(+) + 3-phospho-D-glycerate + NADPH in the intracellular. D-glyceraldehyde 3-phosphate:NADP+ oxidoreductase (EC 1.2.1.9), encoded by MetaCyc_GHFS_4358_MONOMER or MetaCyc_GHFS_2455_MONOMER.
- H(+) + D-glucono-1,5-lactone + NADPH <=> beta-D-glucose + NADP(+) in the intracellular. beta-D-Glucose:NADP+ 1-oxoreductase (EC 1.1.1.119, 1.1.1.47), encoded by MetaCyc_GHFS_2120_MONOMER.
- D-glyceraldehyde 3-phosphate + acetaldehyde <=> 2-deoxy-D-ribofuranose 5-phosphate(2-) in the intracellular. 2-deoxy-D-ribose-5-phosphate acetaldehyde-lyase (D-glyceraldehyde-3-phosphate-forming) (EC 4.1.2.4), encoded by vfu_A02881 or MetaCyc_GHFS_2840_MONOMER.
- H(+) + 2-deoxy-D-ribofuranose 5-phosphate(2-) + ADP <=> ATP + Deoxyribose in the intracellular. R02750 (EC 2.7.1.15), encoded by vfu_B01199.
- 2-deoxy-alpha-D-ribose 1-phosphate(2-) <=> 2-deoxy-D-ribofuranose 5-phosphate(2-) in the intracellular. 2-deoxy-D-ribose 1-phosphate 1,5-phosphomutase (EC 5.4.2.7), encoded by vfu_A02879 or MetaCyc_GHFS_2838_MONOMER.
- sedoheptulose 7-phosphate(2-) + D-glyceraldehyde 3-phosphate <=> D-xylulose 5-phosphate(2-) + D-ribose 5-phosphate in the intracellular. Sedoheptulose-7-phosphate:D-glyceraldehyde-3-phosphate glycolaldehyde transferase (EC 2.2.1.1), encoded by vfu_A03040 or vfu_B00095 or MetaCyc_GHFS_3216_MONOMER or MetaCyc_GHFS_3002_MONOMER.
- H(+) + AMP + 5-phosphoribosyl diphosphate <=> ATP + D-ribose 5-phosphate in the intracellular. ATP:D-ribose-5-phosphate diphosphotransferase (EC 2.7.6.1), encoded by vfu_A01138 or MetaCyc_GHFS_1156_MONOMER.
- alpha-D-ribose 1-phosphate(2-) <=> D-ribose 5-phosphate in the intracellular. D-Ribose 1,5-phosphomutase (EC 5.4.2.2, 5.4.2.7), encoded by vfu_A02879 or vfu_A01226 or MetaCyc_GHFS_2838_MONOMER.
- H(+) + ADP + D-ribose 5-phosphate <=> ATP + beta-D-ribose in the intracellular. ATP:D-ribose 5-phosphotransferase (EC 2.7.1.15), encoded by vfu_B01199.
- D-ribulose 5-phosphate(2-) <=> D-ribose 5-phosphate in the intracellular. D-ribose-5-phosphate aldose-ketose-isomerase (EC 5.3.1.20, 5.3.1.6), encoded by vfu_A00817 or MetaCyc_GHFS_818_MONOMER or MetaCyc_GHFS_820_MONOMER.
- D-xylulose 5-phosphate(2-) <=> D-ribulose 5-phosphate(2-) in the intracellular. D-Ribulose-5-phosphate 3-epimerase (EC 5.1.3.1), encoded by vfu_A00638 or MetaCyc_GHFS_642_MONOMER.
- D-xylulose 5-phosphate(2-) + D-erythrose 4-phosphate(2-) <=> D-glyceraldehyde 3-phosphate + beta-D-fructofuranose 6-phosphate(2-) in the intracellular. D-Fructose 6-phosphate:D-glyceraldehyde-3-phosphate glycolaldehyde transferase (EC 2.2.1.1), encoded by vfu_A03040 or vfu_B00095 or MetaCyc_GHFS_3216_MONOMER or MetaCyc_GHFS_3002_MONOMER.
- D-erythrose 4-phosphate(2-) + beta-D-fructofuranose 6-phosphate(2-) <=> sedoheptulose 7-phosphate(2-) + D-glyceraldehyde 3-phosphate in the intracellular. sedoheptulose-7-phosphate:D-glyceraldehyde-3-phosphate glyceronetransferase (EC 2.2.1.2), encoded by vfu_B00096 or MetaCyc_GHFS_3217_MONOMER.
- H(+) + D-fructofuranose 1,6-bisphosphate(4-) + ADP <=> ATP + beta-D-fructofuranose 6-phosphate(2-) in the intracellular. ATP:D-fructose-6-phosphate 1-phosphotransferase (EC 2.7.1.11), encoded by vfu_A00576 or vfu_A00577 or vfu_A00720 or MetaCyc_GHFS_581_MONOMER.
- H2O + D-fructofuranose 1,6-bisphosphate(4-) <=> beta-D-fructofuranose 6-phosphate(2-) + phosphate in the intracellular. D-Fructose-1,6-bisphosphate 1-phosphohydrolase (EC 3.1.3.11), encoded by vfu_A00577 or vfu_A00720 or vfu_A00576 or MetaCyc_GHFS_582_MONOMER or MetaCyc_GHFS_722_MONOMER.
- beta-D-fructofuranose 6-phosphate(2-) <=> alpha-D-glucose 6-phosphate(2-) in the intracellular. alpha-D-Glucose 6-phosphate ketol-isomerase (EC 5.3.1.9), encoded by vfu_A03142 or MetaCyc_GHFS_3112_MONOMER or MetaCyc_GHFS_3113_MONOMER.
- H(+) + AMP + D-fructofuranose 1,6-bisphosphate(4-) <=> ADP + beta-D-fructofuranose 6-phosphate(2-) in the intracellular. ADP:D-fructose-6-phosphate 1-phosphotransferase (EC 2.7.1.146), encoded by vfu_A00576 or vfu_A00577 or vfu_A00720.
- H(+) + 2-phospho-D-glycerate + ADP <=> D-glycerate + ATP in the intracellular. ATP:(R)-glycerate 2-phosphotransferase (EC 2.7.1.165, 2.7.1.31), encoded by MetaCyc_GHFS_3687_MONOMER or MetaCyc_GHFS_4272_MONOMER.
- AH2 + D-glucono-1,5-lactone <=> D-glucopyranose + an oxidized electron acceptor in the intracellular. D-glucose:acceptor 1-oxidoreductase (EC 1.1.99.10, 1.1.99.35), encoded by MetaCyc_GHFS_2120_MONOMER.

Genes: vfu_A03035, MetaCyc_GHFS_2997_MONOMER, vfu_A00576, vfu_A00577, vfu_A00720, MetaCyc_GHFS_581_MONOMER, MetaCyc_GHFS_582_MONOMER, MetaCyc_GHFS_722_MONOMER, vfu_A03142, MetaCyc_GHFS_3112_MONOMER, MetaCyc_GHFS_3113_MONOMER, vfu_A02489, vfu_A00536, vfu_A02209, vfu_B01230, MetaCyc_GHFS_547_MONOMER, vfu_B01199, vfu_A02879, MetaCyc_GHFS_2838_MONOMER, vfu_A02881, MetaCyc_GHFS_2840_MONOMER, vfu_A01138, MetaCyc_GHFS_1156_MONOMER, vfu_A01226, vfu_A03040, vfu_B00095, MetaCyc_GHFS_3216_MONOMER, MetaCyc_GHFS_3002_MONOMER, vfu_A00817, MetaCyc_GHFS_818_MONOMER, MetaCyc_GHFS_820_MONOMER, vfu_A00638, MetaCyc_GHFS_642_MONOMER, vfu_A01733, vfu_B00577, MetaCyc_GHFS_3676_MONOMER, MetaCyc_GHFS_1730_MONOMER, vfu_B00576, MetaCyc_GHFS_3675_MONOMER, vfu_B00575, MetaCyc_GHFS_3674_MONOMER, vfu_A02210, vfu_B01231, MetaCyc_GHFS_3672_MONOMER, MetaCyc_GHFS_4288_MONOMER, MetaCyc_GHFS_2188_MONOMER, vfu_A00533, MetaCyc_GHFS_544_MONOMER, vfu_A00534, vfu_A01732, MetaCyc_GHFS_545_MONOMER, vfu_B00096, MetaCyc_GHFS_3217_MONOMER, vfu_B00592, MetaCyc_GHFS_3687_MONOMER, MetaCyc_GHFS_4272_MONOMER, MetaCyc_GHFS_4358_MONOMER, MetaCyc_GHFS_2455_MONOMER, MetaCyc_GHFS_2120_MONOMER